One subsystem of Mus musculus (cnapy-org/metabolic-pathway-maps), a genome-scale metabolic model of Mus musculus: 32 reactions and 12 genes.

- Beta-Carotene + O2 → 2 Retinal c in the cytosol. Beta-Carotene dioxygenase (EC 1.13.11.63, 1.14.99.36), encoded by Bco1.
- H2O + Nicotinamide adenine dinucleotide + Retinal c ⇌ 2 H+ + Nicotinamide adenine dinucleotide - reduced + Retn c in the cytosol. Retinal dehydrogenase (EC 1.2.1.36), no gene assigned.
- O2 + 2 Retn c → 2 Oretn c in the cytosol. 4-oxo-retinoic acid formation (oxidation), no gene assigned.
- Oretn c ⇌ 13 cis oretn c in the cytosol. 13-cis-4-oxo-retinoic acid isomerase, no gene assigned.
- H+ + Nicotinamide adenine dinucleotide phosphate - reduced + O2 + Retn c → H2O + Hretn c + Nicotinamide adenine dinucleotide phosphate in the cytosol. Retinoic acid hydroxylation (P450) (EC 1.14.14.1), no gene assigned.
- Retn c ⇌ 13 cis retn c in the cytosol. 13-cis-retinoic acid isomerase, encoded by Gstm2 or Gstm2.
- 2 13 cis retn c + O2 → 2 13 cis oretn c in the cytosol. 13-cis-4-oxo-retinoic acid formation (oxidation), no gene assigned.
- H2O + Nicotinamide adenine dinucleotide + Retinal cis 13 c ⇌ 13 cis retn c + 2 H+ + Nicotinamide adenine dinucleotide - reduced in the cytosol. Retinal dehydrogenase, no gene assigned.
- ATP + Coenzyme A + Retn c → AMP + Diphosphate + Retncoa c in the cytosol. Retinoyl CoA formation, no gene assigned.
- H2O + Nicotinamide adenine dinucleotide phosphate + Retinal c → 2 H+ + Nicotinamide adenine dinucleotide phosphate - reduced + Retn c in the cytosol. Retinal dehydrogenase (NADPH), no gene assigned.
- Retinal c ⇌ Retinal 11 cis c in the cytosol. Retinal isomerase (11-cis) (EC 5.2.1.3), no gene assigned.
- Nicotinamide adenine dinucleotide + Retinol cis 11 c ⇌ H+ + Nicotinamide adenine dinucleotide - reduced + Retinal 11 cis c in the cytosol. Retinol dehydrogenase (11-cis,NADH) (EC 1.1.1.315), encoded by Rdh5.
- Retinal c ⇌ Retinal cis 9 c in the cytosol. Retinal isomerase (9-cis), no gene assigned.
- Nicotinamide adenine dinucleotide + Retinol 9 cis c ⇌ H+ + Nicotinamide adenine dinucleotide - reduced + Retinal cis 9 c in the cytosol. Retinol dehydrogenase (9-cis,NADH) (EC 1.1.1.315), encoded by Rdh5.
- Nicotinamide adenine dinucleotide + Retinol c ⇌ H+ + Nicotinamide adenine dinucleotide - reduced + Retinal c in the cytosol. Retinol dehydrogenase (all-trans) (EC 1.1.1.1, 1.1.1.105), encoded by Rdh5 or Rdh1.
- Pchol hs c + Retinol c → Lpchol hs c + Retfa c in the cytosol. Lecithin retinol acyltransferase, encoded by Lrat.
- Nicotinamide adenine dinucleotide phosphate + Retinol c → H+ + Nicotinamide adenine dinucleotide phosphate - reduced + Retinal c in the cytosol. Retinol dehydrogenase (all-trans,NADPH) (EC 1.1.1.-, 1.1.1.300), encoded by Rdh14 or Rdh11 or Rdh13 or Rdh10 or Rdh12 or Sdr16c5 or Rdh8.
- Rtotal2coa c + Retinol c → Coenzyme A + Retfa c in the cytosol. Retinol acyltransferase, no gene assigned.
- 9 cis retfa c + H2O → Rtotal2 c + H+ + Retinol 9 cis c in the extracellular space. Retinyl ester hydrolase (9-cis), extracellular, no gene assigned.
- 11 cis retfa c + H2O → Rtotal2 c + H+ + Retinol cis 11 c in the extracellular space. Retinyl ester hydrolase (11-cis), extracellular, no gene assigned.
- H2O + Retfa c → Rtotal2 c + H+ + Retinol c in the extracellular space. Retinyl ester hydrolase, extracellular, no gene assigned.
- Retinol c ⇌ Retinol cis 11 c in the cytosol. Retinol isomerase (11-cis) (EC 5.2.1.7), no gene assigned.
- Pchol hs c + Retinol cis 11 c → 11 cis retfa c + Lpchol hs c in the cytosol. Lecithin retinol acyltransferase (11-cis), no gene assigned.
- 11 cis retfa c + H2O → Rtotal2 c + H+ + Retinol cis 11 c in the cytosol. Retinyl ester hydrolase (11-cis), no gene assigned.
- Nicotinamide adenine dinucleotide phosphate + Retinol cis 11 c → H+ + Nicotinamide adenine dinucleotide phosphate - reduced + Retinal 11 cis c in the cytosol. Retinol dehydrogenase (11-cis,NADPH) (EC 1.1.1.-), encoded by Rdh14 or Rdh12 or Rdh13 or Rdh11 or Sdr16c5.
- Retinol c ⇌ Retinol 9 cis c in the cytosol. Retinol isomerase (9-cis), no gene assigned.
- Pchol hs c + Retinol 9 cis c → 9 cis retfa c + Lpchol hs c in the cytosol. Lecithin retinol acyltransferase (9-cis), no gene assigned.
- 9 cis retfa c + H2O → Rtotal2 c + H+ + Retinol 9 cis c in the cytosol. Retinyl ester hydrolase (9-cis), no gene assigned.
- Nicotinamide adenine dinucleotide phosphate + Retinol 9 cis c → H+ + Nicotinamide adenine dinucleotide phosphate - reduced + Retinal cis 9 c in the cytosol. Retinol dehydrogenase (9-cis,NADPH) (EC 1.1.1.-), encoded by Rdh14 or Rdh12 or Sdr16c5 or Rdh13 or Rdh11 or Rdh8.
- Retinol c ⇌ Retinol cis 13 c in the cytosol. Retinol isomerase (13-cis), no gene assigned.
- Nicotinamide adenine dinucleotide + Retinol cis 13 c ⇌ H+ + Nicotinamide adenine dinucleotide - reduced + Retinal cis 13 c in the cytosol. Retinol dehydrogenase (13-cis,NADH), encoded by Rdh5.
- H2O + Nicotinamide adenine dinucleotide phosphate + Retinal cis 13 c → 13 cis retn c + 2 H+ + Nicotinamide adenine dinucleotide phosphate - reduced in the cytosol. Retinal dehydrogenase (NADPH), no gene assigned.

Genes: Bco1, Lrat, Gstm2, Rdh5, Rdh1, Rdh14, Rdh11, Rdh13, Rdh10, Rdh12, Sdr16c5, Rdh8

Subsystem: Vitamin A Metabolism